Cardiolipin Biosynthesis CL(15:0/18:2(9Z,11Z)/a-21:0/25:0) (SMP0662495)

Organism: Rattus norvegicus
Category: Metabolite Pathway / Metabolic
Propagated by homology from SMP0221979

Description:
Cardiolipin (CL) is an important component of the inner mitochondrial membrane where it constitutes about 20% of the total lipid composition. It is essential for the optimal function of numerous enzymes that are involved in mitochondrial energy metabolism (Wikipedia). Cardiolipin biosynthesis occurs mainly in the mitochondria, but there also exists an alternative synthesis route for CDP-diacylglycerol that takes place in the endoplasmic reticulum. This second route may supplement this pathway. All membrane-localized enzymes are coloured dark green in the image. First, dihydroxyacetone phosphate (or glycerone phosphate) from glycolysis is used by the cytosolic enzyme glycerol-3-phosphate dehydrogenase [NAD(+)] to synthesize sn-glycerol 3-phosphate. Second, the mitochondrial outer membrane enzyme glycerol-3-phosphate acyltransferase esterifies an acyl-group to the sn-1 position of sn-glycerol 3-phosphate to form 1-acyl-sn-glycerol 3-phosphate (lysophosphatidic acid or LPA). Third, the enzyme 1-acyl-sn-glycerol-3-phosphate acyltransferase converts LPA into phosphatidic acid (PA or 1,2-diacyl-sn-glycerol 3-phosphate) by esterifying an acyl-group to the sn-2 position of the glycerol backbone. PA is then transferred to the inner mitochondrial membrane to continue cardiolipin synthesis. Fourth, magnesium-dependent phosphatidate cytidylyltransferase catalyzes the conversion of PA into CDP-diacylglycerol. Fifth, CDP-diacylglycerol--glycerol-3-phosphate 3-phosphatidyltransferase synthesizes phosphatidylglycerophosphate (PGP). Sixth, phosphatidylglycerophosphatase and protein-tyrosine phosphatase dephosphorylates PGP to form phosphatidylglycerol (PG). Last, cardiolipin synthase catalyzes the synthesis of cardiolipin by transferring a phosphatidyl group from a second CDP-diacylglycerol to PG. It requires a divalent metal cation cofactor.

References:
PMID 15057822, PMID 22673903, PMID 15489334, PMID 15632090